One subsystem of Path2Models BMID000000142084, a genome-scale metabolic model of Burkholderia sp. KJ006: 24 reactions and 27 genes.
The model assigns no subsystems; reactions are grouped by the KEGG pathway of their KEGG reaction, so a group may be only a fragment of its pathway. Arrows are two-way because the pipeline did not curate directions.

1. (S)-3-Hydroxybutanoyl-CoA hydro-lyase, EC 4.2.1.-, 4.2.1.116, 4.2.1.17, 4.2.1.55
   H2O + crotonoyl-CoA(4-) ⇌ (S)-3-hydroxybutanoyl-CoA(4-)  (intracellular)
   Genes: MYA_0457 or MYA_2671 or MYA_4664

2. (S)-3-Hydroxybutanoyl-CoA:NAD+ oxidoreductase, EC 1.1.1.157, 1.1.1.211, 1.1.1.35
   H(+) + NADH(2-) + acetoacetyl-CoA(4-) ⇌ (S)-3-hydroxybutanoyl-CoA(4-) + NAD(+)  (intracellular)
   Genes: MYA_1706 or MYA_2477 or MYA_2637 or MYA_3010 or MYA_4149 or MYA_5198

3. (S)-hydroxyhexanoyl-CoA:NAD+ oxidoreductase, EC 1.1.1.211, 1.1.1.35
   H(+) + NADH(2-) + 3-oxohexanoyl-CoA ⇌ (S)-3-hydroxyhexanoyl-CoA + NAD(+)  (intracellular)
   Genes: MYA_1706 or MYA_2477 or MYA_2637

4. (S)-Hydroxyhexanoyl-CoA hydro-lyase, EC 4.2.1.-, 4.2.1.17, 4.2.1.74
   H2O + trans-hex-2-enoyl-CoA ⇌ (S)-3-hydroxyhexanoyl-CoA  (intracellular)
   Genes: MYA_0457 or MYA_2671

5. (S)-hydroxyoctanoyl-CoA:NAD+ oxidoreductase, EC 1.1.1.211, 1.1.1.35
   H(+) + NADH(2-) + 3-oxooctanoyl-CoA ⇌ (S)-3-hydroxyoctanoyl-CoA + NAD(+)  (intracellular)
   Genes: MYA_1706 or MYA_2477 or MYA_2637

6. (S)-Hydroxyoctanoyl-CoA hydro-lyase, EC 4.2.1.17, 4.2.1.74
   H2O + trans-oct-2-enoyl-CoA ⇌ (S)-3-hydroxyoctanoyl-CoA  (intracellular)
   Genes: MYA_0457 or MYA_2671

7. (S)-hydroxydecanoyl-CoA:NAD+ oxidoreductase, EC 1.1.1.211, 1.1.1.35
   H(+) + NADH(2-) + 3-oxodecanoyl-CoA ⇌ (S)-3-hydroxydecanoyl-CoA + NAD(+)  (intracellular)
   Genes: MYA_1706 or MYA_2477 or MYA_2637

8. (S)-Hydroxydecanoyl-CoA hydro-lyase, EC 4.2.1.17, 4.2.1.74
   H2O + trans-dec-2-enoyl-CoA ⇌ (S)-3-hydroxydecanoyl-CoA  (intracellular)
   Genes: MYA_0457 or MYA_2671

9. (S)-3-hydroxydodecanoyl-CoA:NAD+ oxidoreductase, EC 1.1.1.211, 1.1.1.35
   H(+) + NADH(2-) + 3-oxolauroyl-CoA ⇌ (S)-3-hydroxylauroyl-CoA + NAD(+)  (intracellular)
   Genes: MYA_1706 or MYA_2477 or MYA_2637

10. (S)-3-Hydroxydodecanoyl-CoA hydro-lyase, EC 4.2.1.17, 4.2.1.74
   H2O + trans-dodec-2-enoyl-CoA(4-) ⇌ (S)-3-hydroxylauroyl-CoA  (intracellular)
   Genes: MYA_0457 or MYA_2671

11. primary_alcohol:NAD+ oxidoreductase, EC 1.1.1.1, 1.1.1.71
   H(+) + NADH(2-) + aldehyde ⇌ NAD(+) + a primary alcohol  (intracellular)
   Genes: MYA_4222 or MYA_5698 or MYA_5857

12. Alkane,reduced-rubredoxin:oxygen 1-oxidoreductase, EC 1.14.15.3
   A + dioxygen + a reduced rubredoxin ⇌ H2O + an oxidized rubredoxin + a primary alcohol  (intracellular)
   Genes: MYA_0870

13. Fatty acid,reduced rubredoxin:oxygen oxidoreductase (omega-hydroxylating), EC 1.14.15.3
   H2O + an oxidized rubredoxin + omega-hydroxy fatty acid ⇌ dioxygen + a reduced rubredoxin + fatty acid anion  (intracellular)
   Genes: MYA_0870

14. rubredoxin:NAD+ oxidoreductase, EC 1.18.1.1, 1.18.1.3, 1.18.1.4
   H(+) + 2 a reduced rubredoxin + NAD(+) ⇌ NADH(2-) + 2 an oxidized rubredoxin  (intracellular)
   Genes: MYA_3864

15. (S)-3-Hydroxytetradecanoyl-CoA:NAD+ oxidoreductase, EC 1.1.1.211, 1.1.1.35
   H(+) + NADH(2-) + 3-oxotetradecanoyl-CoA ⇌ (S)-3-hydroxytetradecanoyl-CoA + NAD(+)  (intracellular)
   Genes: MYA_1706 or MYA_2477 or MYA_2637

16. (S)-3-Hydroxytetradecanoyl-CoA hydro-lyase, EC 4.2.1.17, 4.2.1.74
   H2O + trans-tetradec-2-enoyl-CoA ⇌ (S)-3-hydroxytetradecanoyl-CoA  (intracellular)
   Genes: MYA_0457 or MYA_2671

17. Aldehyde:NAD+ oxidoreductase, EC 1.2.1.3, 1.2.1.5
   H2O + aldehyde + NAD(+) ⇌ 2 H(+) + NADH(2-) + fatty acid anion  (intracellular)
   Genes: MYA_0131 or MYA_2191 or MYA_3147

18. Fatty acid,reduced-flavoprotein:oxygen oxidoreductase (omega-hydroxylating), EC 1.14.15.3
   H2O + an oxidized flavoprotein + omega-hydroxy fatty acid ⇌ a reduced flavoprotein + dioxygen + fatty acid anion  (intracellular)
   Genes: MYA_0870

19. (S)-3-Hydroxyhexadecanoyl-CoA:NAD+ oxidoreductase, EC 1.1.1.211, 1.1.1.35
   H(+) + NADH(2-) + 3-oxopalmitoyl-CoA(4-) ⇌ NAD(+) + (S)-3-hydroxypalmitoyl-CoA  (intracellular)
   Genes: MYA_1706 or MYA_2477 or MYA_2637

20. (S)-3-Hydroxyhexadecanoyl-CoA hydro-lyase, EC 4.2.1.17, 4.2.1.74
   H2O + (E)-hexadec-2-enoyl-CoA ⇌ (S)-3-hydroxypalmitoyl-CoA  (intracellular)
   Genes: MYA_0457 or MYA_2671

21. butanoyl-CoA:acetyl-CoA C-butanoyltransferase, EC 2.3.1.155, 2.3.1.16, 2.3.1.9
   CoA + 3-oxohexanoyl-CoA ⇌ acetyl-CoA(4-) + butanoyl-CoA  (intracellular)
   Genes: MYA_0455 or MYA_1705 or MYA_2534 or MYA_3697 or MYA_5109

22. Acetyl-CoA:acetyl-CoA C-acetyltransferase, EC 2.3.1.16, 2.3.1.9
   CoA + acetoacetyl-CoA(4-) ⇌ 2 acetyl-CoA(4-)  (intracellular)
   Genes: MYA_0455 or MYA_1705 or MYA_2534 or MYA_3697 or MYA_5109

23. Glutaryl-CoA:(acceptor) 2,3-oxidoreductase (decarboxylating), EC 1.3.8.6, 1.3.99.7
   H(+) + CO(2) + crotonoyl-CoA(4-) + FADH2 ⇌ 2 H(+) + glutaryl-CoA(5-) + FAD  (intracellular)
   Genes: MYA_0702

24. Palmitate:CoA ligase (AMP-forming), EC 6.2.1.12, 6.2.1.3
   diphosphate(3-) + AMP + palmitoyl-CoA ⇌ palmitate + CoA + ATP  (intracellular)
   Genes: MYA_0459 or MYA_1375 or MYA_5027 or MYA_5190

Genes: MYA_1706, MYA_2477, MYA_2637, MYA_3010, MYA_4149, MYA_5198, MYA_0457, MYA_2671, MYA_4664, MYA_0455, MYA_1705, MYA_2534, MYA_3697, MYA_5109, MYA_0870, MYA_4222, MYA_5698, MYA_5857, MYA_0702, MYA_0131, MYA_2191, MYA_3147, MYA_0459, MYA_1375, MYA_5027, MYA_5190, MYA_3864

Subsystem: Fatty acid degradation